Degradation of aromatic compounds - Acinetobacter baumannii BJAB07104
KEGG pathway abj01220
Organism: Acinetobacter baumannii BJAB07104 (Prokaryotes > Bacteria > other Gammaproteobacteria > Acinetobacter)
Derived from the reference map by orthology, which does not show that the pathway is active here.
Class: Pathway map

Benzoate degradation, benzoate => catechol / methylbenzoate => methylcatechol (module M00551, complete in this genome)
1. Benzoate => (1R,6S)-1,6-Dihydroxycyclohexa-2,4-diene-1-carboxylate. Benzoate + NADH + H+ + Oxygen <=> (1R,6S)-1,6-Dihydroxycyclohexa-2,4-diene-1-carboxylate + NAD+ (R05621, EC 1.14.12.10). Catalysed by benzoate/toluate 1,2-dioxygenase subunit alpha: BJAB07104_01362; benzoate/toluate 1,2-dioxygenase subunit beta: BJAB07104_01361; benzoate/toluate 1,2-dioxygenase reductase component: BJAB07104_01360.
2. (1R,6S)-1,6-Dihydroxycyclohexa-2,4-diene-1-carboxylate => Catechol. (1R,6S)-1,6-Dihydroxycyclohexa-2,4-diene-1-carboxylate + NAD+ <=> Catechol + NADH + CO2 + H+ (R00813, EC 1.3.1.25). Catalysed by dihydroxycyclohexadiene carboxylate dehydrogenase: BJAB07104_01359.
3. New starting compound: Toluate => cis-1,2-Dihydroxy-4-methylcyclohexa-3,5-diene-1-carboxylate. Toluate + Oxygen + NADH + H+ <=> cis-1,2-Dihydroxy-4-methylcyclohexa-3,5-diene-1-carboxylate + NAD+ (R05290, EC 1.14.12.-). Catalysed by benzoate/toluate 1,2-dioxygenase subunit alpha: BJAB07104_01362; benzoate/toluate 1,2-dioxygenase subunit beta: BJAB07104_01361; benzoate/toluate 1,2-dioxygenase reductase component: BJAB07104_01360.
4. cis-1,2-Dihydroxy-4-methylcyclohexa-3,5-diene-1-carboxylate => 4-Methylcatechol. cis-1,2-Dihydroxy-4-methylcyclohexa-3,5-diene-1-carboxylate + NAD+ <=> 4-Methylcatechol + CO2 + NADH + H+ (R05292, EC 1.3.1.67). Catalysed by dihydroxycyclohexadiene carboxylate dehydrogenase: BJAB07104_01359.
5. New starting compound: o-Toluate => 1,2-Dihydroxy-6-methylcyclohexa-3,5-dienecarboxylate. o-Toluate + Oxygen + NADH + H+ <=> 1,2-Dihydroxy-6-methylcyclohexa-3,5-dienecarboxylate + NAD+ (R05428, EC 1.14.12.-). Catalysed by benzoate/toluate 1,2-dioxygenase subunit alpha: BJAB07104_01362; benzoate/toluate 1,2-dioxygenase subunit beta: BJAB07104_01361; benzoate/toluate 1,2-dioxygenase reductase component: BJAB07104_01360.
6. 1,2-Dihydroxy-6-methylcyclohexa-3,5-dienecarboxylate => 2,3-Dihydroxytoluene. 1,2-Dihydroxy-6-methylcyclohexa-3,5-dienecarboxylate + NAD+ <=> 2,3-Dihydroxytoluene + NADH + CO2 + H+ (R05314, EC 1.3.1.68). Catalysed by dihydroxycyclohexadiene carboxylate dehydrogenase: BJAB07104_01359.
7. New starting compound: m-Methylbenzoate => 1,6-Dihydroxy-5-methylcyclohexa-2,4-dienecarboxylate. m-Methylbenzoate + NADH + Oxygen + H+ <=> 1,6-Dihydroxy-5-methylcyclohexa-2,4-dienecarboxylate + NAD+ (R05665, EC 1.14.12.-). Catalysed by benzoate/toluate 1,2-dioxygenase subunit alpha: BJAB07104_01362; benzoate/toluate 1,2-dioxygenase subunit beta: BJAB07104_01361; benzoate/toluate 1,2-dioxygenase reductase component: BJAB07104_01360.
8. 1,6-Dihydroxy-5-methylcyclohexa-2,4-dienecarboxylate => 2,3-Dihydroxytoluene. 1,6-Dihydroxy-5-methylcyclohexa-2,4-dienecarboxylate + NAD+ <=> 2,3-Dihydroxytoluene + CO2 + NADH + H+ (R05309, EC 1.3.1.-). Catalysed by dihydroxycyclohexadiene carboxylate dehydrogenase: BJAB07104_01359.

Catechol ortho-cleavage, catechol => 3-oxoadipate (module M00568, complete in this genome)
1. Catechol => cis,cis-Muconate. Catechol + Oxygen <=> cis,cis-Muconate (R00817, EC 1.13.11.1). Catalysed by catechol 1,2-dioxygenase: BJAB07104_01781.
2. cis,cis-Muconate <=> (S)-5-Oxo-2,5-dihydrofuran-2-acetate (R06989, EC 5.5.1.1). Catalysed by muconate cycloisomerase: BJAB07104_01783.
3. (S)-5-Oxo-2,5-dihydrofuran-2-acetate <=> 2-Oxo-2,3-dihydrofuran-5-acetate (R06990, EC 5.3.3.4). Catalysed by muconolactone D-isomerase: BJAB07104_01782.
4. 2-Oxo-2,3-dihydrofuran-5-acetate => 3-Oxoadipate. 2-Oxo-2,3-dihydrofuran-5-acetate + H2O <=> 3-Oxoadipate (R02991, EC 3.1.1.24). Catalysed by 3-oxoadipate enol-lactonase: BJAB07104_01740, BJAB07104_01777.

Further reactions
* trans-Cinnamate => cis-3-(3-Carboxyethenyl)-3,5-cyclohexadiene-1,2-diol. trans-Cinnamate + Oxygen + NADH + H+ <=> cis-3-(3-Carboxyethenyl)-3,5-cyclohexadiene-1,2-diol + NAD+ (R06783, EC 1.14.12.19). Catalysed by 3-phenylpropionate/trans-cinnamate dioxygenase ferredoxin reductase component: BJAB07104_01046.
* 5-Carboxymethyl-2-hydroxymuconate <=> 5-Carboxy-2-oxohept-3-enedioate (R04379, EC 5.3.3.10). Catalysed by 5-carboxymethyl-2-hydroxymuconate isomerase: BJAB07104_02453.
* 4-Methylcatechol => 3-Methyl-cis,cis-hexadienedioate. 4-Methylcatechol + Oxygen <=> 3-Methyl-cis,cis-hexadienedioate (R05299, EC 1.13.11.1). Catalysed by catechol 1,2-dioxygenase: BJAB07104_01781.
* 3-Methyl-cis,cis-hexadienedioate <=> 3-Methylmuconolactone (R09229, EC 5.5.1.1). Catalysed by muconate cycloisomerase: BJAB07104_01783.
* Toluate => cis-1,2-Dihydroxy-4-methylcyclohexa-3,5-diene-1-carboxylate. Toluate + Oxygen + NADPH + H+ <=> cis-1,2-Dihydroxy-4-methylcyclohexa-3,5-diene-1-carboxylate + NADP+ (R05291, EC 1.14.12.-). Catalysed by benzoate/toluate 1,2-dioxygenase subunit alpha: BJAB07104_01362; benzoate/toluate 1,2-dioxygenase subunit beta: BJAB07104_01361; benzoate/toluate 1,2-dioxygenase reductase component: BJAB07104_01360.
* cis-1,2-Dihydroxy-4-methylcyclohexa-3,5-diene-1-carboxylate => 4-Methylcatechol. cis-1,2-Dihydroxy-4-methylcyclohexa-3,5-diene-1-carboxylate + NADP+ <=> 4-Methylcatechol + CO2 + NADPH + H+ (R05293, EC 1.3.1.67). Catalysed by dihydroxycyclohexadiene carboxylate dehydrogenase: BJAB07104_01359.
* 3,4-Dihydroxybenzoate => 3-Carboxy-cis,cis-muconate. 3,4-Dihydroxybenzoate + Oxygen <=> 3-Carboxy-cis,cis-muconate (R01631, EC 1.13.11.3). Catalysed by protocatechuate 3,4-dioxygenase, alpha subunit: BJAB07104_01744; protocatechuate 3,4-dioxygenase, beta subunit: BJAB07104_01743.
* 3-Carboxy-cis,cis-muconate => 2-Carboxy-2,5-dihydro-5-oxofuran-2-acetate. 2-Carboxy-2,5-dihydro-5-oxofuran-2-acetate <=> 3-Carboxy-cis,cis-muconate (R03307, EC 5.5.1.2). Catalysed by 3-carboxy-cis,cis-muconate cycloisomerase: BJAB07104_01739.
* 2-Carboxy-2,5-dihydro-5-oxofuran-2-acetate => 2-Oxo-2,3-dihydrofuran-5-acetate. 2-Carboxy-2,5-dihydro-5-oxofuran-2-acetate <=> 2-Oxo-2,3-dihydrofuran-5-acetate + CO2 (R03470, EC 4.1.1.44). Catalysed by 4-carboxymuconolactone decarboxylase: BJAB07104_01742, BJAB07104_01861, BJAB07104_02389, BJAB07104_02691.
* 4-Hydroxybenzoate => 3,4-Dihydroxybenzoate. 4-Hydroxybenzoate + Oxygen + NADPH + H+ <=> 3,4-Dihydroxybenzoate + NADP+ + H2O (R01298, EC 1.14.13.2). Catalysed by p-hydroxybenzoate 3-monooxygenase: BJAB07104_02385.
* Benzoate => (1R,6S)-1,6-Dihydroxycyclohexa-2,4-diene-1-carboxylate. Benzoate + NADPH + H+ + Oxygen <=> (1R,6S)-1,6-Dihydroxycyclohexa-2,4-diene-1-carboxylate + NADP+ (R05622, EC 1.14.12.10). Catalysed by benzoate/toluate 1,2-dioxygenase subunit alpha: BJAB07104_01362; benzoate/toluate 1,2-dioxygenase subunit beta: BJAB07104_01361; benzoate/toluate 1,2-dioxygenase reductase component: BJAB07104_01360.
* Phenylpropanoate => cis-3-(Carboxy-ethyl)-3,5-cyclo-hexadiene-1,2-diol. Phenylpropanoate + Oxygen + NADH + H+ <=> cis-3-(Carboxy-ethyl)-3,5-cyclo-hexadiene-1,2-diol + NAD+ (R06782, EC 1.14.12.19). Catalysed by 3-phenylpropionate/trans-cinnamate dioxygenase ferredoxin reductase component: BJAB07104_01046.
* 1-Hydroxymethylnaphthalene => 1-Naphthaldehyde. 1-Hydroxymethylnaphthalene + NAD+ <=> 1-Naphthaldehyde + NADH + H+ (R06917, EC 1.1.1.1). Catalysed by S-(hydroxymethyl)glutathione dehydrogenase / alcohol dehydrogenase: BJAB07104_01941; alcohol dehydrogenase: BJAB07104_02455.
* (2-Naphthyl)methanol => 2-Naphthaldehyde. (2-Naphthyl)methanol + NAD+ <=> 2-Naphthaldehyde + NADH + H+ (R06927, EC 1.1.1.1). Catalysed by S-(hydroxymethyl)glutathione dehydrogenase / alcohol dehydrogenase: BJAB07104_01941; alcohol dehydrogenase: BJAB07104_02455.
* 2-Fluorobenzoate => 6-Fluorocyclohexadiene-cis,cis-1,2-diol-1-carboxylate. 2-Fluorobenzoate + NADH + H+ + Oxygen <=> 6-Fluorocyclohexadiene-cis,cis-1,2-diol-1-carboxylate + NAD+ (R08101, EC 1.14.12.10). Catalysed by benzoate/toluate 1,2-dioxygenase subunit alpha: BJAB07104_01362; benzoate/toluate 1,2-dioxygenase subunit beta: BJAB07104_01361; benzoate/toluate 1,2-dioxygenase reductase component: BJAB07104_01360.
* 3-Fluorobenzoate => 5-Fluorocyclohexadiene-cis,cis-1,2-diol-1-carboxylate. 3-Fluorobenzoate + NADH + H+ + Oxygen <=> 5-Fluorocyclohexadiene-cis,cis-1,2-diol-1-carboxylate + NAD+ (R08109, EC 1.14.12.10). Catalysed by benzoate/toluate 1,2-dioxygenase subunit alpha: BJAB07104_01362; benzoate/toluate 1,2-dioxygenase subunit beta: BJAB07104_01361; benzoate/toluate 1,2-dioxygenase reductase component: BJAB07104_01360.
* 5-Fluorocyclohexadiene-cis,cis-1,2-diol-1-carboxylate => 4-Fluorocatechol. 5-Fluorocyclohexadiene-cis,cis-1,2-diol-1-carboxylate + NAD+ <=> 4-Fluorocatechol + NADH + CO2 + H+ (R08112, EC 1.3.1.25). Catalysed by dihydroxycyclohexadiene carboxylate dehydrogenase: BJAB07104_01359.
* 4-Fluorobenzoate => 4-Fluorocyclohexadiene-cis,cis-1,2-diol-1-carboxylate. 4-Fluorobenzoate + NADH + H+ + Oxygen <=> 4-Fluorocyclohexadiene-cis,cis-1,2-diol-1-carboxylate + NAD+ (R08110, EC 1.14.12.10). Catalysed by benzoate/toluate 1,2-dioxygenase subunit alpha: BJAB07104_01362; benzoate/toluate 1,2-dioxygenase subunit beta: BJAB07104_01361; benzoate/toluate 1,2-dioxygenase reductase component: BJAB07104_01360.
* 4-Fluorocyclohexadiene-cis,cis-1,2-diol-1-carboxylate => 4-Fluorocatechol. 4-Fluorocyclohexadiene-cis,cis-1,2-diol-1-carboxylate + NAD+ <=> 4-Fluorocatechol + NADH + CO2 + H+ (R08113, EC 1.3.1.25). Catalysed by dihydroxycyclohexadiene carboxylate dehydrogenase: BJAB07104_01359.

Modules complete in this genome
* Benzoate degradation, benzoate => catechol / methylbenzoate => methylcatechol (M00551)
* Catechol ortho-cleavage, catechol => 3-oxoadipate (M00568)
